675806.3 (emmamglass/ProbioticsAndWomensHealth): Phenylalanine, tyrosine and tryptophan biosynthesis
Organism: Vibrio mimicus MB451
19 reactions and 26 genes.
The model file names no subsystems; reactions are grouped by the subsystem or pathway that their identifiers have in BiGG, VMH, KEGG or MetaCyc, so a group may be only a fragment of its pathway.
Identifiers like vmi:AL543_08005 are KEGG genes, often of other species, which seem to stand in for this genome's matching genes.

1. ATP:shikimate 3-phosphotransferase, EC 2.7.1.71
   Shikimate + ATP ⇌ 3-phosphoshikimate + ADP + H+  (cytosol)
   Genes: vmi:AL543_08005

2. 3-Phosphoshikimate 1-Carboxyvinyltransferase, EC 2.5.1.19
   Phosphoenolpyruvate + 3-phosphoshikimate → 5-O--1-Carboxyvinyl-3-phosphoshikimate + Phosphate  (cytosol)
   Genes: vmi:AL543_17955

3. Chorismate Synthase, EC 4.2.3.5
   5-O--1-Carboxyvinyl-3-phosphoshikimate → Phosphate + Chorismate  (cytosol)
   Genes: vmi:AL543_19875

4. ANS, EC 4.1.3.27
   L-Glutamine + Chorismate → L-Glutamate + Anthranilate + Pyruvate + H+  (cytosol)
   Genes: vcz:VAB027_1855 or vcx:VAA049_2567

5. ANPRT, EC 2.4.2.18
   Anthranilate + PRPP → PPi + H+ + N-5-phosphoribosyl-anthranilate  (cytosol)
   Genes: daa:AKL17_1428 or vch:VC1172

6. Pra Isomerase, EC 5.3.1.24
   N-5-phosphoribosyl-anthranilate ⇌ 1-(2-carboxyphenylamino)-1-deoxyribulose 5-phosphate  (cytosol)
   Genes: vcl:VCLMA_A1024

7. 1-(2-Carboxyphenylamino)-1-deoxy-D-ribulose-5-phosphate, EC 4.1.1.48
   H+ + 1-(2-carboxyphenylamino)-1-deoxyribulose 5-phosphate → H2O + CO2 + Indoleglycerol phosphate  (cytosol)
   Genes: vcl:VCLMA_A1024

8. (1S,2R)-1-C-(Indol-3-Yl)Glycerol 3-Phosphate D-Glyceraldehyde-3-Phosphate-Lyase, EC 4.1.2.8, 4.2.1.20
   Indoleglycerol phosphate ⇌ indol + Glyceraldehyde3-phosphate  (cytosol)
   Genes: vmi:AL543_15160 or vmi:AL543_15165

9. L-Serine hydro-lyase (adding indoleglycerol-phosphate), EC 4.2.1.122, 4.2.1.20
   L-Serine + indol → L-Tryptophan + H2O  (cytosol)
   Genes: vmi:AL543_15160 or vmi:AL543_15165

10. Chorismate Pyruvate-Lyase (Amino-Accepting; Anthranilate-Forming), EC 4.1.3.27
   NH3 + Chorismate → H2O + Pyruvate + H+ + Anthranilate  (cytosol)
   Genes: vcz:VAB027_1855 or vcx:VAA049_2567

11. Chorismate Mutase, EC 5.4.99.5
   Chorismate → Prephenate  (cytosol)
   Genes: vmi:AL543_12605 or vco:VC0395_A0235

12. Prephenate Dehydrogenase, EC 1.3.1.12
   Prephenate + NAD → p-hydroxyphenylpyruvate + NADH + CO2  (cytosol)
   Genes: vmi:AL543_12605

13. L-arogenate:2-oxoglutarate aminotransferase, EC 2.6.1.57, 2.6.1.78
   Pretyrosine + Oxaloacetate ⇌ L-Aspartate + Prephenate  (cytosol)
   Genes: vmi:AL543_15815

14. Prephenate Dehydratase, EC 4.2.1.51, 4.2.1.91
   H+ + Prephenate → H2O + CO2 + Phenylpyruvate  (cytosol)
   Genes: kma:B9H00_07035 or gai:IMCC3135_21515 or ful:C4N20_13790 or aol:S58_38530 or vco:VC0395_A0235 or bgz:XH91_17795

15. L-Arogenate hydro-lyase (decarboxylating), EC 4.2.1.51, 4.2.1.91
   H+ + Pretyrosine → H2O + CO2 + L-Phenylalanine  (cytosol)
   Genes: kma:B9H00_07035 or gai:IMCC3135_21515 or ful:C4N20_13790 or aol:S58_38530 or vco:VC0395_A0235 or bgz:XH91_17795

16. Dahpsyn-Rxn.N, EC 2.5.1.54, 4.1.2.15
   H2O + Phosphoenolpyruvate + D-Erythrose4-phosphate → Phosphate + DAHP  (cytosol)
   Genes: vco:VC0395_0205 or vmi:AL543_16805 or vmi:AL543_12600 or vmi:AL543_00865

17. 3-Dehydroquinate-Synthase-Rxn.D, EC 4.2.3.4
   DAHP → 5-Dehydroquinate + Phosphate  (cytosol)
   Genes: vmi:AL543_08000

18. 3-DEHYDROQUINATE-DEHYDRATASE-RXN, EC 4.2.1.10
   5-Dehydroquinate ⇌ 3-Dehydroshikimate + H2O  (cytosol)
   Genes: vmi:AL543_10495

19. Shikimate 5-Dehydrogenase, EC 1.1.1.25, 1.1.1.282
   NADP + Shikimate ⇌ NADPH + H+ + 3-Dehydroshikimate  (cytosol)
   Genes: vmi:AL543_09795 or ptp:RCA23_c30470

Genes: vcl:VCLMA_A1024, vcz:VAB027_1855, vcx:VAA049_2567, vmi:AL543_08005, vmi:AL543_17955, vmi:AL543_19875, vmi:AL543_12605, vco:VC0395_A0235, vmi:AL543_08000, vmi:AL543_15815, kma:B9H00_07035, gai:IMCC3135_21515, ful:C4N20_13790, aol:S58_38530, bgz:XH91_17795, vmi:AL543_10495, vco:VC0395_0205, vmi:AL543_16805, vmi:AL543_12600, vmi:AL543_00865, daa:AKL17_1428, vch:VC1172, vmi:AL543_15160, vmi:AL543_15165, vmi:AL543_09795, ptp:RCA23_c30470